Purine synthesis in Streptococcus pneumoniae SP18 BS74
Subsystem of AGORA2 Streptococcus pneumoniae SP18 BS74, a genome-scale metabolic model of Streptococcus pneumoniae SP18 BS74, version 2.01. It holds 11 reactions and 9 genes.

1. adenylsuccinate lyase (ADSL1r), EC 4.3.2.2
   N6-(1,2-Dicarboxyethyl)-AMP <-> AMP + Fumarate  (cytosol)
   Genes: CGSSP18BS74_RS18120
   Rhea 16856; KEGG R01083; MetaNetX MNXR95493

2. adenylosuccinate lyase (ADSL2r), EC 4.3.2.2
   (S)-2-[5-Amino-1-(5-phospho-D-ribosyl)imidazole-4-carboxamido]succinate <-> 5-Amino-1-(5-Phospho-D-ribosyl)imidazole-4-carboxamide + Fumarate  (cytosol)
   Genes: CGSSP18BS74_RS18120
   MetaNetX MNXR95494

3. Phosphoribosylaminoimidazolecarboxamide Formyltransferase (AICART), EC 2.1.2.3
   10-Formyltetrahydrofolate + 5-Amino-1-(5-Phospho-D-ribosyl)imidazole-4-carboxamide <-> 5-Formamido-1-(5-phospho-D-ribosyl)imidazole-4-carboxamide + 5,6,7,8-Tetrahydrofolate  (cytosol)
   Genes: 406561.5.1134_12.peg
   Rhea 22195; KEGG R04560; MetaNetX MNXR95639

4. IMP Cyclohydrolase (IMPC), EC 2.1.2.3, 3.5.4.10
   H2O + IMP <-> 5-Formamido-1-(5-phospho-D-ribosyl)imidazole-4-carboxamide  (cytosol)
   Genes: 406561.5.1134_12.peg
   Rhea 18448; KEGG R01127; MetaNetX MNXR100783

5. Glutamine Phosphoribosyldiphosphate Amidotransferase (GLUPRT), EC 2.4.2.14
   L-glutamine + H2O + 5-Phospho-alpha-D-ribose 1-diphosphate -> L-glutamate + Diphosphate + 5-Phospho-beta-D-ribosylamine  (cytosol)
   Genes: 406561.5.1138.peg
   Rhea 14908; KEGG R01072; MetaNetX MNXR100287

6. phosphoribosylglycinamide synthetase (PRAGS), EC 6.3.4.13
   ATP + Glycine + 5-Phospho-beta-D-ribosylamine -> ADP + N1-(5-Phospho-D-ribosyl)glycinamide + H+ + phosphate  (cytosol)
   Genes: 406561.5.1133.peg
   MetaNetX MNXR69784

7. phosphoribosylglycinamide formyltransferase, irreversible (GARFTi), EC 2.1.2.2
   10-Formyltetrahydrofolate + N1-(5-Phospho-D-ribosyl)glycinamide -> N2-Formyl-N1-(5-phospho-D-ribosyl)glycinamide + H+ + 5,6,7,8-Tetrahydrofolate  (cytosol)
   Genes: 406561.5.1136_3.peg
   MetaNetX MNXR2551

8. Phosphoribosylformylglycinamidine Synthase (PRFGS), EC 6.3.5.3
   ATP + N2-Formyl-N1-(5-phospho-D-ribosyl)glycinamide + L-glutamine + H2O -> ADP + 2-(Formamido)-N1-(5-phospho-D-ribosyl)acetamidine + L-glutamate + H+ + phosphate  (cytosol)
   Genes: 406561.5.1139_5_6.peg or 406561.5.1139_5_6.peg
   MetaNetX MNXR103165

9. phosphoribosylaminoimidazole synthase (PRAIS), EC 6.3.3.1
   ATP + 2-(Formamido)-N1-(5-phospho-D-ribosyl)acetamidine -> ADP + 5-amino-1-(5-phospho-D-ribosyl)imidazole + 2 H+ + phosphate  (cytosol)
   Genes: 406561.5.1137_8.peg
   MetaNetX MNXR103157

10. Phosphoribosylaminoimidazole carboxylase (AIRC4), EC 4.1.1.21
   5-amino-1-(5-phospho-D-ribosyl)imidazole + ATP + Bicarbonate -> 5-amino-1-(5-phospho-D-ribosyl)imidazole-4-carboxylate + ADP + H+ + phosphate  (cytosol)
   Genes: 406561.5.1130_9.peg
   MetaNetX MNXR79878

11. phosphoribosylaminoimidazolesuccinocarboxamide synthase (PRASCSi), EC 6.3.2.6
   5-amino-1-(5-phospho-D-ribosyl)imidazole-4-carboxylate + L-aspartate + ATP -> (S)-2-[5-Amino-1-(5-phospho-D-ribosyl)imidazole-4-carboxamido]succinate + ADP + H+ + phosphate  (cytosol)
   Genes: 406561.5.1140_10.peg
   MetaNetX MNXR103158

Genes: CGSSP18BS74_RS18120, 406561.5.1134_12.peg, 406561.5.1130_9.peg, 406561.5.1136_3.peg, 406561.5.1138.peg, 406561.5.1133.peg, 406561.5.1137_8.peg, 406561.5.1140_10.peg, 406561.5.1139_5_6.peg